Cardiolipin Biosynthesis CL(12:0/i-12:0/i-13:0/17:0) (PW269133)

Organism: Mus musculus
Category: Metabolic
Propagated by homology from PW194643

Summary
Cardiolipin (CL) is an important component of the inner mitochondrial membrane where it constitutes about 20% of the total lipid composition. It is essential for the optimal function of numerous enzymes that are involved in mitochondrial energy metabolism (Wikipedia). Cardiolipin biosynthesis occurs mainly in the mitochondria, but there also exists an alternative synthesis route for CDP-diacylglycerol that takes place in the endoplasmic reticulum. This second route may supplement this pathway. All membrane-localized enzymes are coloured dark green in the image. First, dihydroxyacetone phosphate (or glycerone phosphate) from glycolysis is used by the cytosolic enzyme glycerol-3-phosphate dehydrogenase [NAD(+)] to synthesize sn-glycerol 3-phosphate. Second, the mitochondrial outer membrane enzyme glycerol-3-phosphate acyltransferase esterifies an acyl-group to the sn-1 position of sn-glycerol 3-phosphate to form 1-acyl-sn-glycerol 3-phosphate (lysophosphatidic acid or LPA). Third, the enzyme 1-acyl-sn-glycerol-3-phosphate acyltransferase converts LPA into phosphatidic acid (PA or 1,2-diacyl-sn-glycerol 3-phosphate) by esterifying an acyl-group to the sn-2 position of the glycerol backbone. PA is then transferred to the inner mitochondrial membrane to continue cardiolipin synthesis. Fourth, magnesium-dependent phosphatidate cytidylyltransferase catalyzes the conversion of PA into CDP-diacylglycerol. Fifth, CDP-diacylglycerol--glycerol-3-phosphate 3-phosphatidyltransferase synthesizes phosphatidylglycerophosphate (PGP). Sixth, phosphatidylglycerophosphatase and protein-tyrosine phosphatase dephosphorylates PGP to form phosphatidylglycerol (PG). Last, cardiolipin synthase catalyzes the synthesis of cardiolipin by transferring a phosphatidyl group from a second CDP-diacylglycerol to PG. It requires a divalent metal cation cofactor.

Reactions among these elements
1. Dihydroxyacetone phosphate + NADH => Glycerol 3-phosphate + NAD; catalyst: Glycerol-3-phosphate dehydrogenase [NAD(+)], cytoplasmic (Gpd1)
2. Lauroyl-CoA + Glycerol 3-phosphate => Coenzyme A + LysoPA(12:0/0:0); catalyst: Glycerol-3-phosphate acyltransferase (Gpam), glycerol-3-phosphate acyltransferase

Proteins
Glycerol-3-phosphate dehydrogenase [NAD(+)], cytoplasmic (Gpd1, P13707); Glycerol-3-phosphate dehydrogenase [NAD(+)], cytoplasmic (Gpd1, Q5DTS5); 1-Acyl-sn-glycerol-3-phosphate acyltransferase epsilon (Agpat5, Q9D1E8); 1-acyl-sn-glycerol-3-phosphate acyltransferase epsilon (Agpat5, Q8CGN6); Phosphatidate cytidylyltransferase 2 (Cds2, Q99L43); Phosphatidate cytidylyltransferase 2 (Cds2, Q6NSU1); CDP-diacylglycerol--glycerol-3-phosphate 3-phosphatidyltransferase, mitochondrial (Pgs1, Q8BHF7); CDP-diacylglycerol--glycerol-3-phosphate 3-phosphatidyltransferase, mitochondrial (Pgs1, Q8R4R7); Phosphatidylglycerophosphatase and protein-tyrosine phosphatase 1 (Ptpmt1, Q66GT5); Phosphatidylglycerophosphatase and protein-tyrosine phosphatase 1 (Ptpmt1, Q9D622); Glycerol-3-phosphate acyltransferase; Cardiolipin synthase

Genes in the diagram
Gpam, Crls1

Metabolites
Coenzyme A; Cytidine monophosphate; Cytidine triphosphate; Dihydroxyacetone phosphate; Glycerol 3-phosphate; Hydrogen Ion; Isododecanoyl-CoA; Lauroyl-CoA; LysoPA(12:0/0:0); NAD; NADH; PG(16:0/16:0); Phosphate; Pyrophosphate; Water